Biosynthesis of cofactors - Thalassobaculum sp. OXR-137 (part 1 of 2)
KEGG pathway thar01240
Organism: Thalassobaculum sp. OXR-137 (Prokaryotes > Bacteria > Alphaproteobacteria > Thalassobaculum)
The steps and any description are KEGG's general ones. This genome's genes are matched to them by orthology.
Class: Pathway map

## Heme biosynthesis, plants and bacteria, glutamate => heme (module M00121, complete in this genome)
1. L-Glutamate => L-Glutamyl-tRNA(Glu). tRNA(Glu) + L-Glutamate + ATP <=> L-Glutamyl-tRNA(Glu) + Diphosphate + AMP (R05578, EC 6.1.1.17). Catalysed by glutamyl-tRNA synthetase: gltX (T8K17_08330), gltX (T8K17_16610).
2. L-Glutamyl-tRNA(Glu) => (S)-4-Amino-5-oxopentanoate. L-Glutamyl-tRNA(Glu) + NADPH + H+ <=> (S)-4-Amino-5-oxopentanoate + tRNA(Glu) + NADP+ (R04109, EC 1.2.1.70). Catalysed by glutamyl-tRNA reductase: hemA (T8K17_09180).
3. (S)-4-Amino-5-oxopentanoate => 5-Aminolevulinate. 5-Aminolevulinate <=> (S)-4-Amino-5-oxopentanoate (R02272, EC 5.4.3.8). Catalysed by glutamate-1-semialdehyde 2,1-aminomutase: T8K17_01675, T8K17_17030, T8K17_24490.
4. 5-Aminolevulinate => Porphobilinogen. 2 5-Aminolevulinate <=> Porphobilinogen + 2 H2O (R00036, EC 4.2.1.24). Catalysed by porphobilinogen synthase: hemB (T8K17_16465).
5. Porphobilinogen => Hydroxymethylbilane. 4 Porphobilinogen + H2O <=> Hydroxymethylbilane + 4 Ammonia (R00084, EC 2.5.1.61). Catalysed by hydroxymethylbilane synthase: hemC (T8K17_05640).
6. Hydroxymethylbilane => Uroporphyrinogen III. Hydroxymethylbilane <=> Uroporphyrinogen III + H2O (R03165, EC 4.2.1.75). Catalysed by uroporphyrinogen-III synthase: T8K17_05635.
7. Uroporphyrinogen III => Coproporphyrinogen III. Uroporphyrinogen III <=> Coproporphyrinogen III + 4 CO2 (R03197, EC 4.1.1.37). Catalysed by uroporphyrinogen decarboxylase: hemE (T8K17_04960).
8. Coproporphyrinogen III => Protoporphyrinogen IX. Coproporphyrinogen III + Oxygen <=> Protoporphyrinogen IX + 2 CO2 + 2 H2O (R03220, EC 1.3.3.3). Catalysed by coproporphyrinogen III oxidase: hemF (T8K17_12155). Alternatively: Coproporphyrinogen III + 2 S-Adenosyl-L-methionine <=> Protoporphyrinogen IX + 2 CO2 + 2 L-Methionine + 2 5'-Deoxyadenosine (R06895, EC 1.3.98.3). Catalysed by oxygen-independent coproporphyrinogen III oxidase: hemN (T8K17_14670).
9. Protoporphyrinogen IX => Protoporphyrin. Protoporphyrinogen IX + 3 Acceptor <=> Protoporphyrin + 3 Reduced acceptor (R12605, EC 1.3.99.-). Catalysed by protoporphyrinogen IX oxidase: hemJ (T8K17_04965).
10. Protoporphyrin => Heme. Protoporphyrin + Fe2+ <=> Heme + 2 H+ (R00310, EC 4.98.1.1). Catalysed by protoporphyrin/coproporphyrin ferrochelatase: hemH (T8K17_00870).

## Siroheme biosynthesis, glutamyl-tRNA => siroheme (module M00846, complete in this genome)
1. L-Glutamyl-tRNA(Glu) => (S)-4-Amino-5-oxopentanoate. Reaction R04109 (hemA), as in step 2 of module M00121.
2. (S)-4-Amino-5-oxopentanoate => 5-Aminolevulinate. Reaction R02272 (T8K17_01675, T8K17_17030, T8K17_24490), as in step 3 of module M00121.
3. 5-Aminolevulinate => Porphobilinogen. Reaction R00036 (hemB), as in step 4 of module M00121.
4. Porphobilinogen => Hydroxymethylbilane. Reaction R00084 (hemC), as in step 5 of module M00121.
5. Hydroxymethylbilane => Uroporphyrinogen III. Reaction R03165 (T8K17_05635), as in step 6 of module M00121.
6. Uroporphyrinogen III => Precorrin 2. 2 S-Adenosyl-L-methionine + Uroporphyrinogen III <=> 2 S-Adenosyl-L-homocysteine + Precorrin 2 (R03194, EC 2.1.1.107). Catalysed by uroporphyrin-III C-methyltransferase / precorrin-2 dehydrogenase / sirohydrochlorin ferrochelatase: cysG (T8K17_07530).
7. Precorrin 2 => Sirohydrochlorin. Precorrin 2 + NAD+ <=> Sirohydrochlorin + NADH + H+ (R03947, EC 1.3.1.76). Catalysed by uroporphyrin-III C-methyltransferase / precorrin-2 dehydrogenase / sirohydrochlorin ferrochelatase: cysG.
8. Sirohydrochlorin => Siroheme. Siroheme + 2 H+ <=> Fe2+ + Sirohydrochlorin (R02864, EC 4.99.1.4). Catalysed by uroporphyrin-III C-methyltransferase / precorrin-2 dehydrogenase / sirohydrochlorin ferrochelatase: cysG.

## Pyrimidine ribonucleotide biosynthesis, UMP => UDP/UTP,CDP/CTP (module M00052, complete in this genome)
1. UMP <=> UDP. ATP + UMP <=> ADP + UDP (R00158, EC 2.7.4.22). Catalysed by uridylate kinase: pyrH (T8K17_16540).
2. UDP <=> UTP. ATP + UDP <=> ADP + UTP (R00156, EC 2.7.4.6). Catalysed by nucleoside-diphosphate kinase: ndk (T8K17_20515).
3. UTP => CTP. ATP + UTP + Ammonia <=> ADP + Orthophosphate + CTP (R00571, EC 6.3.4.2). Catalysed by CTP synthase: T8K17_18670. Alternatively: ATP + UTP + L-Glutamine + H2O <=> ADP + Orthophosphate + CTP + L-Glutamate (R00573, EC 6.3.4.2). Catalysed by CTP synthase: T8K17_18670.
4. CTP <=> CDP. ATP + CDP <=> ADP + CTP (R00570, EC 2.7.4.6). Catalysed by nucleoside-diphosphate kinase: ndk.

## Coenzyme A biosynthesis, pantothenate => CoA (module M00120, complete in this genome)
1. Pantothenate => D-4'-Phosphopantothenate. ATP + Pantothenate <=> ADP + D-4'-Phosphopantothenate (R03018, EC 2.7.1.33). Catalysed by type III pantothenate kinase: T8K17_18855.
2. D-4'-Phosphopantothenate => (R)-4'-Phosphopantothenoyl-L-cysteine. CTP + D-4'-Phosphopantothenate + L-Cysteine <=> CMP + Diphosphate + (R)-4'-Phosphopantothenoyl-L-cysteine (R04231, EC 6.3.2.5). Catalysed by phosphopantothenoylcysteine decarboxylase / phosphopantothenate---cysteine ligase: coaBC (T8K17_00980).
3. (R)-4'-Phosphopantothenoyl-L-cysteine => Pantetheine 4'-phosphate. (R)-4'-Phosphopantothenoyl-L-cysteine <=> Pantetheine 4'-phosphate + CO2 (R03269, EC 4.1.1.36). Catalysed by phosphopantothenoylcysteine decarboxylase / phosphopantothenate---cysteine ligase: coaBC.
4. Pantetheine 4'-phosphate => Dephospho-CoA. ATP + Pantetheine 4'-phosphate <=> Diphosphate + Dephospho-CoA (R03035, EC 2.7.7.3). Catalysed by pantetheine-phosphate adenylyltransferase: coaD (T8K17_17370).
5. Dephospho-CoA => CoA. ATP + Dephospho-CoA <=> ADP + CoA (R00130, EC 2.7.1.24). Catalysed by dephospho-CoA kinase: coaE (T8K17_04945).

## Molybdenum cofactor biosynthesis, GTP => molybdenum cofactor (module M00880, complete in this genome)
1. GTP => (8S)-3',8-Cyclo-7,8-dihydroguanosine 5'-triphosphate. GTP + S-Adenosyl-L-methionine + Reduced acceptor <=> (8S)-3',8-Cyclo-7,8-dihydroguanosine 5'-triphosphate + 5'-Deoxyadenosine + L-Methionine + Acceptor (R09394, EC 4.1.99.22). Catalysed by GTP 3',8-cyclase: moaA (T8K17_15245).
2. (8S)-3',8-Cyclo-7,8-dihydroguanosine 5'-triphosphate => Precursor Z. (8S)-3',8-Cyclo-7,8-dihydroguanosine 5'-triphosphate + H2O <=> Precursor Z + Diphosphate (R11372, EC 4.6.1.17). Catalysed by cyclic pyranopterin monophosphate synthase: moaC (T8K17_16635).
3. Precursor Z => Molybdopterin. Precursor Z + 2 Thiocarboxy-[sulfur-carrier protein] <=> Molybdopterin + 2 Sulfur-carrier protein (R09395, EC 2.8.1.12). Catalysed by molybdopterin synthase catalytic subunit: moaE (T8K17_10995).
4. Molybdopterin => Adenylated molybdopterin. ATP + Molybdopterin <=> Diphosphate + Adenylated molybdopterin (R09726, EC 2.7.7.75). Catalysed by molybdopterin adenylyltransferase: moaB (T8K17_04735).
5. Adenylated molybdopterin => Molybdoenzyme molybdenum cofactor. Adenylated molybdopterin + Molybdate <=> Molybdoenzyme molybdenum cofactor + AMP + H2O (R09735, EC 2.10.1.1). Catalysed by molybdopterin molybdotransferase: glp (T8K17_11005), glp (T8K17_16630).

## Adenine ribonucleotide biosynthesis, IMP => ADP,ATP (module M00049, complete in this genome)
1. IMP => N6-(1,2-Dicarboxyethyl)-AMP. GTP + IMP + L-Aspartate <=> GDP + Orthophosphate + N6-(1,2-Dicarboxyethyl)-AMP (R01135, EC 6.3.4.4). Catalysed by adenylosuccinate synthase: T8K17_25045.
2. N6-(1,2-Dicarboxyethyl)-AMP => AMP. N6-(1,2-Dicarboxyethyl)-AMP <=> Fumarate + AMP (R01083, EC 4.3.2.2). Catalysed by adenylosuccinate lyase: purB (T8K17_14330).
3. AMP => ADP. ATP + AMP <=> 2 ADP (R00127, EC 2.7.4.3). Catalysed by adenylate kinase: T8K17_24700.
4. ADP => ATP. ATP + NDP <=> ADP + Nucleoside triphosphate (R00331, EC 2.7.4.6). Catalysed by nucleoside-diphosphate kinase: ndk.

## C1-unit interconversion, prokaryotes (module M00140, complete in this genome)
1. Tetrahydrofolate => 5,10-Methylenetetrahydrofolate. 5,10-Methylenetetrahydrofolate + Glycine + H2O <=> Tetrahydrofolate + L-Serine (R00945, EC 2.1.2.1). Catalysed by glycine hydroxymethyltransferase: T8K17_04150, glyA (T8K17_18810).
2. 5,10-Methylenetetrahydrofolate <=> 5,10-Methenyltetrahydrofolate. 5,10-Methylenetetrahydrofolate + NADP+ <=> 5,10-Methenyltetrahydrofolate + NADPH (R01220, EC 1.5.1.5). Catalysed by methylenetetrahydrofolate dehydrogenase (NADP+) / methenyltetrahydrofolate cyclohydrolase: T8K17_13535.
3. 5,10-Methenyltetrahydrofolate <=> 10-Formyltetrahydrofolate. 5,10-Methenyltetrahydrofolate + H2O <=> 10-Formyltetrahydrofolate + H+ (R01655, EC 3.5.4.9). Catalysed by methylenetetrahydrofolate dehydrogenase (NADP+) / methenyltetrahydrofolate cyclohydrolase: T8K17_13535; methenyltetrahydrofolate cyclohydrolase: T8K17_13540.
4. 10-Formyltetrahydrofolate => Tetrahydrofolate. Tetrahydrofolate + Formate + ATP <=> ADP + Orthophosphate + 10-Formyltetrahydrofolate (R00943, EC 6.3.4.3). Catalysed by formate--tetrahydrofolate ligase: T8K17_10585.

## Lipoic acid biosynthesis, plants and bacteria, octanoyl-ACP => dihydrolipoyl-E2/H (module M00881, complete in this genome)
1. Octanoyl-[acp] => [Lipoyl-carrier protein E2]-N6-octanoyl-L-lysine. Octanoyl-[acp] + Lipoyl-carrier protein E2 <=> [Lipoyl-carrier protein E2]-N6-octanoyl-L-lysine + Acyl-carrier protein (R12427, EC 2.3.1.181). Catalysed by lipoyl(octanoyl) transferase: lipB (T8K17_23795).
2. [Lipoyl-carrier protein E2]-N6-octanoyl-L-lysine => Enzyme N6-(dihydrolipoyl)lysine. [Lipoyl-carrier protein E2]-N6-octanoyl-L-lysine + [Fe-S] cluster scaffold protein carrying a [4Fe-4S]2+ cluster + 2 S-Adenosyl-L-methionine + 2 Reduced [2Fe-2S] ferredoxin + 8 H+ <=> Enzyme N6-(dihydrolipoyl)lysine + [Fe-S] cluster scaffold protein + 2 Hydrogen sulfide + 4 Fe2+ + 2 L-Methionine + 2 5'-Deoxyadenosine + 2 Oxidized [2Fe-2S] ferredoxin (R12423, EC 2.8.1.8). Catalysed by lipoyl synthase: lipA (T8K17_18600).
3. From the substrate of step 1: Octanoyl-[acp] => [Glycine cleavage system H]-N6-octanoyl-L-lysine. Octanoyl-[acp] + Glycine cleavage system H <=> [Glycine cleavage system H]-N6-octanoyl-L-lysine + Acyl-carrier protein (R12428, EC 2.3.1.181). Catalysed by lipoyl(octanoyl) transferase: lipB.
4. [Glycine cleavage system H]-N6-octanoyl-L-lysine => Dihydrolipoylprotein. [Glycine cleavage system H]-N6-octanoyl-L-lysine + [Fe-S] cluster scaffold protein carrying a [4Fe-4S]2+ cluster + 2 S-Adenosyl-L-methionine + 2 Reduced [2Fe-2S] ferredoxin + 8 H+ <=> Dihydrolipoylprotein + [Fe-S] cluster scaffold protein + 2 Hydrogen sulfide + 4 Fe2+ + 2 L-Methionine + 2 5'-Deoxyadenosine + 2 Oxidized [2Fe-2S] ferredoxin (R12424, EC 2.8.1.8). Catalysed by lipoyl synthase: lipA.

## Glutathione biosynthesis, glutamate => glutathione (module M00118, complete in this genome)
1. L-Glutamate => gamma-L-Glutamyl-L-cysteine. ATP + L-Glutamate + L-Cysteine <=> ADP + Orthophosphate + gamma-L-Glutamyl-L-cysteine (R00894, EC 6.3.2.2). Catalysed by glutamate---cysteine ligase: T8K17_03555.
2. gamma-L-Glutamyl-L-cysteine => Glutathione. ATP + gamma-L-Glutamyl-L-cysteine + Glycine <=> ADP + Orthophosphate + Glutathione (R00497, EC 6.3.2.3). Catalysed by glutathione synthase: gshB (T8K17_05170).

## Cobalamin biosynthesis, cobyrinate a,c-diamide => cobalamin (module M00122, partly present)
1. Cob(II)yrinate a,c diamide => Adenosyl cobyrinate a,c diamide. 2 ATP + 2 Cob(II)yrinate a,c diamide + [Reduced NADPH---hemoprotein reductase] <=> 2 Triphosphate + 2 Adenosyl cobyrinate a,c diamide + [Oxidized NADPH---hemoprotein reductase] (R12184, EC 2.5.1.17). Catalysed by cob(I)alamin adenosyltransferase: T8K17_06190; cob(I)alamin adenosyltransferase: cobO (T8K17_20150).
2. Adenosyl cobyrinate a,c diamide => Adenosyl cobyrinate hexaamide. Adenosyl cobyrinate a,c diamide + 4 L-Glutamine + 4 ATP + 4 H2O <=> Adenosyl cobyrinate hexaamide + 4 L-Glutamate + 4 Orthophosphate + 4 ADP (R05225, EC 6.3.5.10). Catalysed by adenosylcobyric acid synthase: T8K17_20160.
3. Adenosyl cobyrinate hexaamide => Adenosyl cobinamide. ATP + Adenosyl cobyrinate hexaamide + (R)-1-Aminopropan-2-ol <=> ADP + Orthophosphate + Adenosyl cobinamide (R07302, EC 6.3.1.10). Catalysed by adenosylcobinamide-phosphate synthase: cbiB (T8K17_20155).
4. Adenosyl cobinamide => Adenosyl cobinamide phosphate. Adenosyl cobinamide + ATP <=> Adenosyl cobinamide phosphate + ADP (R05221, EC 2.7.1.156). Catalysed by adenosylcobinamide kinase / adenosylcobinamide-phosphate guanylyltransferase: cobU (T8K17_02085). Alternatively: Adenosyl cobinamide + GTP <=> Adenosyl cobinamide phosphate + GDP (R06558, EC 2.7.1.156). Catalysed by adenosylcobinamide kinase / adenosylcobinamide-phosphate guanylyltransferase: cobU.
- Alternative to steps 3-4: Adenosyl cobyrinate hexaamide => Adenosyl cobinamide phosphate. Adenosyl cobyrinate hexaamide + D-1-Aminopropan-2-ol O-phosphate + ATP <=> Adenosyl cobinamide phosphate + ADP + Orthophosphate (R06529, EC 6.3.1.10). Catalysed by adenosylcobinamide-phosphate synthase: cbiB.
5. Adenosyl cobinamide phosphate => Adenosine-GDP-cobinamide. Adenosyl cobinamide phosphate + GTP <=> Adenosine-GDP-cobinamide + Diphosphate (R05222, EC 2.7.7.62). Catalysed by adenosylcobinamide kinase / adenosylcobinamide-phosphate guanylyltransferase: cobU.
6. New starting compound: Dimethylbenzimidazole => N1-(5-Phospho-alpha-D-ribosyl)-5,6-dimethylbenzimidazole. Nicotinate D-ribonucleotide + Dimethylbenzimidazole <=> Nicotinate + N1-(5-Phospho-alpha-D-ribosyl)-5,6-dimethylbenzimidazole + H+ (R04148, EC 2.4.2.21). Catalysed by nicotinate-nucleotide--dimethylbenzimidazole phosphoribosyltransferase: cobT (T8K17_03645).
7. N1-(5-Phospho-alpha-D-ribosyl)-5,6-dimethylbenzimidazole => alpha-Ribazole. Reaction R04594. No gene is listed for this step.
8. Adenosine-GDP-cobinamide + alpha-Ribazole => Cobamide coenzyme. Cobamide coenzyme + GMP <=> Adenosine-GDP-cobinamide + alpha-Ribazole (R05223, EC 2.7.8.26). Catalysed by adenosylcobinamide-GDP ribazoletransferase: cobS (T8K17_03640).

## Riboflavin biosynthesis, plants and bacteria, GTP => riboflavin/FMN/FAD (module M00125, partly present)
1. GTP => 2,5-Diamino-6-(5-phospho-D-ribosylamino)pyrimidin-4(3H)-one. GTP + 4 H2O <=> Formate + 2,5-Diamino-6-(5-phospho-D-ribosylamino)pyrimidin-4(3H)-one + 2 Orthophosphate (R00425, EC 3.5.4.25). Catalysed by GTP cyclohydrolase II: ribA (T8K17_04815); 3,4-dihydroxy 2-butanone 4-phosphate synthase / GTP cyclohydrolase II: ribB (T8K17_18790).
2. 2,5-Diamino-6-(5-phospho-D-ribosylamino)pyrimidin-4(3H)-one => 5-Amino-6-(5'-phosphoribosylamino)uracil. 2,5-Diamino-6-(5-phospho-D-ribosylamino)pyrimidin-4(3H)-one + H2O <=> 5-Amino-6-(5'-phosphoribosylamino)uracil + Ammonia (R03459, EC 3.5.4.26). Catalysed by diaminohydroxyphosphoribosylaminopyrimidine deaminase / 5-amino-6-(5-phosphoribosylamino)uracil reductase: ribD (T8K17_18800).
3. 5-Amino-6-(5'-phosphoribosylamino)uracil => 5-Amino-6-(5'-phospho-D-ribitylamino)uracil. 5-Amino-6-(5'-phospho-D-ribitylamino)uracil + NADP+ <=> 5-Amino-6-(5'-phosphoribosylamino)uracil + NADPH + H+ (R03458, EC 1.1.1.193). Catalysed by diaminohydroxyphosphoribosylaminopyrimidine deaminase / 5-amino-6-(5-phosphoribosylamino)uracil reductase: ribD.
4. 5-Amino-6-(5'-phospho-D-ribitylamino)uracil => 5-Amino-6-(1-D-ribitylamino)uracil. Reaction R07280. No gene is listed for this step.
5. New starting compound: D-Ribulose 5-phosphate => L-3,4-Dihydroxybutan-2-one 4-phosphate. D-Ribulose 5-phosphate <=> L-3,4-Dihydroxybutan-2-one 4-phosphate + Formate (R07281, EC 4.1.99.12). Catalysed by 3,4-dihydroxy 2-butanone 4-phosphate synthase / GTP cyclohydrolase II: ribB.
6. 5-Amino-6-(1-D-ribitylamino)uracil + L-3,4-Dihydroxybutan-2-one 4-phosphate => 6,7-Dimethyl-8-(D-ribityl)lumazine. 5-Amino-6-(1-D-ribitylamino)uracil + L-3,4-Dihydroxybutan-2-one 4-phosphate <=> 6,7-Dimethyl-8-(D-ribityl)lumazine + 2 H2O + Orthophosphate (R04457, EC 2.5.1.78). Catalysed by 6,7-dimethyl-8-ribityllumazine synthase: T8K17_14960, ribH (T8K17_18785).
7. 6,7-Dimethyl-8-(D-ribityl)lumazine => Riboflavin. 2 6,7-Dimethyl-8-(D-ribityl)lumazine <=> Riboflavin + 5-Amino-6-(1-D-ribitylamino)uracil (R00066, EC 2.5.1.9). Catalysed by riboflavin synthase: T8K17_18795.
8. Riboflavin => FMN. ATP + Riboflavin <=> ADP + FMN (R00549, EC 2.7.1.26). Catalysed by riboflavin kinase / FMN adenylyltransferase: T8K17_05815.
9. FMN => FAD. ATP + FMN <=> Diphosphate + FAD (R00161, EC 2.7.7.2). Catalysed by riboflavin kinase / FMN adenylyltransferase: T8K17_05815.

## Pimeloyl-ACP biosynthesis, BioC-BioH pathway, malonyl-ACP => pimeloyl-ACP (module M00572, partly present)
1. Malonyl-[acyl-carrier protein] => Malonyl-[acp] methyl ester. Reaction R09543. No gene is listed for this step.
2. Malonyl-[acp] methyl ester => 3-Ketoglutaryl-[acp] methyl ester. Malonyl-[acp] methyl ester + Malonyl-[acyl-carrier protein] <=> 3-Ketoglutaryl-[acp] methyl ester + CO2 + Acyl-carrier protein (R10115, EC 2.3.1.179, 2.3.1.41). Catalysed by 3-oxoacyl-[acyl-carrier-protein] synthase I: fabB (T8K17_05875); 3-oxoacyl-[acyl-carrier-protein] synthase II: fabF (T8K17_20755).
3. 3-Ketoglutaryl-[acp] methyl ester => 3-Hydroxyglutaryl-[acp] methyl ester. 3-Ketoglutaryl-[acp] methyl ester + NADPH + H+ <=> 3-Hydroxyglutaryl-[acp] methyl ester + NADP+ (R10116, EC 1.1.1.100). Catalysed by 3-oxoacyl-[acyl-carrier protein] reductase: T8K17_01115, T8K17_01200, T8K17_14615, fabG (T8K17_14665), T8K17_20285, T8K17_20475, fabG (T8K17_20765).
4. 3-Hydroxyglutaryl-[acp] methyl ester => Enoylglutaryl-[acp] methyl ester. 3-Hydroxyglutaryl-[acp] methyl ester <=> Enoylglutaryl-[acp] methyl ester + H2O (R10117, EC 4.2.1.59). Catalysed by 3-hydroxyacyl-[acyl-carrier-protein] dehydratase: fabZ (T8K17_16585).
5. Enoylglutaryl-[acp] methyl ester => Glutaryl-[acp] methyl ester. Enoylglutaryl-[acp] methyl ester + NADPH + H+ <=> Glutaryl-[acp] methyl ester + NADP+ (R10118, EC 1.3.1.10). Catalysed by enoyl-[acyl-carrier protein] reductase I: T8K17_05880, fabI (T8K17_08005), fabI (T8K17_13615).
6. Glutaryl-[acp] methyl ester => 3-Ketopimeloyl-[acp] methyl ester. Glutaryl-[acp] methyl ester + Malonyl-[acyl-carrier protein] <=> 3-Ketopimeloyl-[acp] methyl ester + CO2 + Acyl-carrier protein (R10119, EC 2.3.1.179, 2.3.1.41). Catalysed by 3-oxoacyl-[acyl-carrier-protein] synthase I: fabB; 3-oxoacyl-[acyl-carrier-protein] synthase II: fabF.
7. 3-Ketopimeloyl-[acp] methyl ester => 3-Hydroxypimeloyl-[acp] methyl ester. 3-Ketopimeloyl-[acp] methyl ester + NADPH + H+ <=> 3-Hydroxypimeloyl-[acp] methyl ester + NADP+ (R10120, EC 1.1.1.100). Catalysed by 3-oxoacyl-[acyl-carrier protein] reductase: T8K17_01115, T8K17_01200, T8K17_14615, fabG, T8K17_20285, T8K17_20475.
8. 3-Hydroxypimeloyl-[acp] methyl ester => Enoylpimeloyl-[acp] methyl ester. 3-Hydroxypimeloyl-[acp] methyl ester <=> Enoylpimeloyl-[acp] methyl ester + H2O (R10121, EC 4.2.1.59). Catalysed by 3-hydroxyacyl-[acyl-carrier-protein] dehydratase: fabZ.
9. Enoylpimeloyl-[acp] methyl ester => Pimeloyl-[acyl-carrier protein] methyl ester. Enoylpimeloyl-[acp] methyl ester + NADPH + H+ <=> Pimeloyl-[acyl-carrier protein] methyl ester + NADP+ (R10122, EC 1.3.1.10). Catalysed by enoyl-[acyl-carrier protein] reductase I: T8K17_05880, fabI.
10. Pimeloyl-[acyl-carrier protein] methyl ester => Pimeloyl-[acyl-carrier protein]. Reaction R09725. No gene is listed for this step.

## Tetrahydrofolate biosynthesis, mediated by ribA and trpF, GTP => THF (module M00840, partly present)
1. GTP => 2,5-Diamino-6-(5-phospho-D-ribosylamino)pyrimidin-4(3H)-one. Reaction R00425 (ribA, ribB), as in step 1 of module M00125.
2. 2,5-Diamino-6-(5-phospho-D-ribosylamino)pyrimidin-4(3H)-one => Dihydroneopterin phosphate. Reaction R11072. No gene is listed for this step.
3. Dihydroneopterin phosphate => 7,8-Dihydroneopterin. Reaction R04621. No gene is listed for this step.
